Cell wall biosynthesis in Bacillus cereus IS195
Subsystem of AGORA2 Bacillus cereus IS195, a genome-scale metabolic model of Bacillus cereus IS195, version 2.01. It holds 79 reactions and 61 genes.

1. dTDP-4-amino-4,6-dideoxy-D-glucose ammonia-lyase(dTDP-3-oxo-4,6-dideoxy-D-glucose-forming) (ADDGAL)
   dTDP-4-amino-4,6-dideoxy-D-galactose <=> dTDP-3-oxo-4,6-dideoxy-D-glucose + Ammonium  (cytosol)
   Genes: WP_000960297.1 or IGQ_RS26280

2. R07384 (CDPEAS)
   CMP + 2 H+ + Plasmenylethanolamine <=> 1-Alkenyl-2-acylglycerol + CDP-ethanolamine(1-)  (cytosol)
   Genes: WP_000893058.1 or IGQ_RS11875

3. Plasmenylethanolamine ethanolamine phosphohydrolase (PLASMETHAPH)
   H2O + Plasmenylethanolamine <=> 1-Alkenyl-2-acylglycerol + O-phosphonatoethanaminium(1-)  (cytosol)
   Genes: WP_000731014.1

4. CDP-glycerol polyglycerophosphate glycerophosphotransferase (CDPGLYCGPT)
   N-Acetyl-beta-D-mannosaminyl-1,4-N-acetyl-D- glucosaminyldiphosphoundecaprenol + 45 CDPglycerol <=> 45 CMP + 45 H+ + Prenol-45n teichoic acid  (cytosol)

5. D-alanine-polyphosphoribitol ligase (ALAPGPL)
   45 D-alanine + 45 ATP + Prenol-45n teichoic acid => 45 AMP + 45 H2O + 45 Diphosphate + Prenol-45n teichoic acid-alanine substituted  (cytosol)
   Genes: IGQ_RS24100 and IGQ_RS24095 and (WP_001288604.1 or WP_000807310.1 or IGQ_RS24105 or IGQ_RS27905) and (IGQ_RS17085 or IGQ_RS24110)

6. Teichoic acid D-alanine substituted export (TECAAE)
   Peptidoglycan polymer (n-1 subunits) + Prenol-45n teichoic acid-alanine substituted <=> glycerol teichoic acid (n=45), linked, D-ala substituted + Undecaprenyl phosphate  (cytosol)

7. UDP-N-acetylglucosamine:undecaprenylphosphate N-acetylglucosamine -1-phosphate transferase (ACGAMT), EC 2.7.8.33
   UDP-N-acetyl-alpha-D-glucosamine(2-) + Undecaprenyl phosphate => UMP + Undecaprenyl diphospho N-acetyl-glucosamine  (cytosol)
   Genes: IGQ_RS06410

8. Minor teichoic acid synthesis (n=30) (TECA4S)
   H2O + 30 UDP-N-acetyl-D-galactosamine(2-) + 30 UDPglucose <=> minor teichoic acid (acetylgalactosamine glucose phosphate, n=30) + 30 UDP + 30 UMP  (cytosol)

9. phospho-N-acetylmuramoyl-pentapeptide-transferase (gamma-glutamate) (PAPPT2), EC 2.7.8.13
   UDP-N-acetylmuramoyl-L-alanyl-gamma-D-glutamyl-L-lysyl-D-alanyl-D-alanine + Undecaprenyl phosphate => Undecaprenyl-diphospho-N-acetylmuramoyl-L-alanyl-gamma-D-glutamyl-L-lysyl-D-alanyl-D-alanine + UMP  (cytosol)
   Genes: IGQ_RS11875 or WP_000893058.1

10. UDP-N-acetylglucosamine-N-acetylmuramyl-(pentapeptide)pyrophosphoryl-undecaprenol N-acetylglucosamine transferase (UAGPT2), EC 2.4.1.227
   Undecaprenyl-diphospho-N-acetylmuramoyl-L-alanyl-gamma-D-glutamyl-L-lysyl-D-alanyl-D-alanine + UDP-N-acetyl-alpha-D-glucosamine(2-) => H+ + Undecaprenyl-diphospho-N-acetylmuramoyl-(N-acetylglucosamine)-L-alanyl-gamma-D-glutamyl-L-lysyl-D-alanyl-D-alanine + UDP  (cytosol)
   Genes: IGQ_RS01640 or IGQ_RS11890 or WP_001265415.1 or WP_000724749.1

11. glutamine synthetase (uaaGgla) (GLNSP2), EC 6.3.1.2
   ATP + Ammonium + Undecaprenyl-diphospho-N-acetylmuramoyl-(N-acetylglucosamine)-L-alanyl-gamma-D-glutamyl-L-lysyl-D-alanyl-D-alanine => ADP + H+ + phosphate + Undecaprenyl-diphospho-N-acetylmuramoyl-(N-acetylglucosamine)-L-alanyl-D-isoglutaminyl-L-lysyl-D-alanyl-D-alanine  (cytosol)
   Genes: IGQ_RS12905

12. phospho-N-acetylmuramoyl-pentapeptide-transferase (meso-2,6-diaminopimelate) (PAPPT3), EC 2.7.8.13
   Undecaprenyl phosphate + UDP-N-acetylmuramoyl-L-alanyl-D-glutamyl-meso-2,6-diaminopimeloyl-D-alanyl-D-alanine => Undecaprenyl-diphospho-N-acetylmuramoyl-L-alanyl-D-glutamyl-meso-2,6-diaminopimeloyl-D-alanyl-D-alanine + UMP  (cytosol)
   Genes: IGQ_RS11875 or WP_000893058.1

13. UDP-N-acetylglucosamine-N-acetylmuramyl-(pentapeptide)pyrophosphoryl-undecaprenol N-acetylglucosamine transferase (UAGPT3), EC 2.4.1.227
   UDP-N-acetyl-alpha-D-glucosamine(2-) + Undecaprenyl-diphospho-N-acetylmuramoyl-L-alanyl-D-glutamyl-meso-2,6-diaminopimeloyl-D-alanyl-D-alanine => H+ + Undecaprenyl-diphospho-N-acetylmuramoyl-(N-acetylglucosamine)-L-ala-D-glu-meso-2,6-diaminopimeloyl-D-ala-D-ala + UDP  (cytosol)
   Genes: WP_001265415.1 or IGQ_RS11890 or WP_000724749.1 or IGQ_RS01640

14. glutamine synthetase (uaagmda) (GLNSP3), EC 6.3.1.2
   ATP + Ammonium + Undecaprenyl-diphospho-N-acetylmuramoyl-(N-acetylglucosamine)-L-ala-D-glu-meso-2,6-diaminopimeloyl-D-ala-D-ala => ADP + H+ + phosphate + Undecaprenyl-diphospho-N-acetylmuramoyl-(N-acetylglucosamine)-L-alanyl-D-glutaminyl-meso-2,6-diaminopimeloyl-D-alanyl-D-alanine  (cytosol)
   Genes: IGQ_RS12905

15. Peptidoglycan subunit synthesis (PEPGLY)
   Peptidoglycan polymer (n-1 subunits) + H+ + Undecaprenyl-diphospho-N-acetylmuramoyl-(N-acetylglucosamine)-L-ala-D-glu-meso-2,6-diaminopimeloyl-D-ala-D-ala => Peptidoglycan polymer (n subunits) + CO2 + Undecaprenyl diphosphate  (cytosol)
   Genes: IGQ_RS07330 or IGQ_RS25580 or IGQ_RS23185 or IGQ_RS23670

16. undecaprenyl-diphosphatase (UDCPDP), EC 3.6.1.27
   H2O + Undecaprenyl diphosphate => H+ + phosphate + Undecaprenyl phosphate  (cytosol)
   Genes: IGQ_RS11110 or WP_001104267.1 or IGQ_RS17715 or WP_000796248.1 or IGQ_RS24035 or WP_001104979.1 or WP_000010588.1

17. Teichoic acid glucose substituted export (TECAGE)
   Peptidoglycan polymer (n-1 subunits) + Prenol-45n teichoic acid-glucose substituted <=> glycerol teichoic acid (n=45), linked, glucose substituted + Undecaprenyl phosphate  (cytosol)

18. Teichoic acid unsubstituted export (TECAUE)
   Peptidoglycan polymer (n-1 subunits) + Prenol-45n teichoic acid <=> glycerol teichoic acid (n=45), linked, unsubstituted + Undecaprenyl phosphate  (cytosol)

19. Polyglycerol-phosphate alpha-glucosyltransferase (PGPGT)
   Prenol-45n teichoic acid + 45 UDPglucose <=> 45 H+ + Prenol-45n teichoic acid-glucose substituted + 45 UDP  (cytosol)
   Genes: IGQ_RS07560

20. Ethanolamine ammonia-lyase (ETHAAL), EC 4.3.1.7
   Ethanolamine => Acetaldehyde + Ammonium  (cytosol)
   Genes: IGQ_RS09225 or WP_000625677.1

21. glucosamine-1-phosphate N-acetyltransferase (G1PACT), EC 2.3.1.157
   Acetyl-CoA + D-Glucosamine 1-phosphate => N-Acetyl-D-glucosamine 1-phosphate + CoA + H+  (cytosol)
   Genes: 1053213.3.5919_5_4.peg

22. glutamine synthetase (uaaAgld) (GLNSP1), EC 6.3.1.2
   ATP + Ammonium + Undecaprenyl-diphospho-N-acetylmuramoyl-(N-acetylglucosamine)-L-alanyl-D-glutamyl-L-lysyl-D-alanyl-D-alanine => ADP + H+ + phosphate + Undecaprenyl-diphospho-N-acetylmuramoyl-(N-acetylglucosamine)-L-alanyl-D-glutaminyl-L-lysyl-D-alanyl-D-alanine  (cytosol)
   Genes: IGQ_RS12905

23. Hexadecanoyl(palmitoyl)-glycerol-3-phosphate O-acyltransferase (HDG3PACT)
   Glycerol 3-phosphate + fa6coa,Iso-C16:0 CoA Isohexadecanoyl-CoA <=> 1-hexadecanoyl-sn-glycerol 3-phosphate + CoA  (cytosol)
   Genes: (WP_000258965.1 or WP_000610862.1) or (IGQ_RS12185 and IGQ_RS13520)

24. isoheptadecanoyl-UDP-glucosyltransferase (monoglucosyl) (IHDUDPMG)
   1,2-Diisoheptadecanoyl-sn-glycerol + UDPglucose <=> H+ + Monoglucosyl-1,2 diisoheptadecanoylglycerol + UDP  (cytosol)
   Genes: IGQ_RS10235

25. isoheptadecanoyl-UDP-glucosyltransferase (diglucosyl) (IHDUDPG)
   Monoglucosyl-1,2 diisoheptadecanoylglycerol + UDPglucose <=> Diglucosyl-1,2 diisoheptadecanoylglycerol + H+ + UDP  (cytosol)
   Genes: IGQ_RS10235

26. isoheptadecanoyl-lipoteichoic acid synthesis (n=24), linked, unsubstituted (TECA1SI17), EC 2.7.8.12
   24 CDPglycerol + Diglucosyl-1,2 diisoheptadecanoylglycerol <=> 24 CMP + 24 H+ + Isoheptadecanoyllipoteichoic acid (n=24), linked, unsubstituted  (cytosol)

27. Isoheptadecanoyl-lipoteichoic acid synthesis n=24 linked glucose substituted (TECA2SI17)
   Isoheptadecanoyllipoteichoic acid (n=24), linked, unsubstituted + 24 UDPglucose <=> 24 H+ + Isoheptadecanoyllipoteichoic acid (n=24), linked, glucose substituted + 24 UDP  (cytosol)
   Genes: IGQ_RS07560

28. Isoheptadecanoyl-lipoteichoic acid synthesis n=24 unlinked D-alanine substituted (TECA3SI17)
   24 D-alanine + 24 ATP + Isoheptadecanoyllipoteichoic acid (n=24), linked, unsubstituted => 24 AMP + 24 H2O + Isoheptadecanoyllipoteichoic acid (n=24), linked, D-alanine substituted + 24 Diphosphate  (cytosol)
   Genes: IGQ_RS24110 or IGQ_RS17085

29. isoheptadecanoyl-lipoteichoic acid synthesis (n=24), linked, N-acetylglucosamine substituted (TECA5SI17), EC 2.7.8.-
   Isoheptadecanoyllipoteichoic acid (n=24), linked, unsubstituted + 24 UDP-N-acetyl-alpha-D-glucosamine(2-) <=> 24 H+ + Isoheptadecanoyllipoteichoic acid (n=24), linked, N-acetyl-D-glucosamine + 24 UDP  (cytosol)
   Genes: IGQ_RS06410

30. isopentadecanoyl-UDP-glucosyltransferase (monoglucosyl) (IPDUDPMG)
   1,2-Diisopentadecanoyl-sn-glycerol + UDPglucose <=> H+ + Monoglucosyl-1,2 diisopentadecanoylglycerol + UDP  (cytosol)
   Genes: IGQ_RS10235

31. isopentadecanoyl-UDP-glucosyltransferase (diglucosyl) (IPDUDPG)
   Monoglucosyl-1,2 diisopentadecanoylglycerol + UDPglucose <=> Diglucosyl-1,2 diisopentadecanoylglycerol + H+ + UDP  (cytosol)
   Genes: IGQ_RS10235

32. isotetradecanoyl-UDP-glucosyltransferase (monoglucosyl) (ITDUDPMG)
   1,2-Diisotetradecanoyl-sn-glycerol + UDPglucose <=> H+ + Monoglucosyl-1,2 diisotetradecanoylglycerol + UDP  (cytosol)
   Genes: IGQ_RS10235

33. isotetradecanoyl-UDP-glucosyltransferase (diglucosyl) (ITDUDPG)
   Monoglucosyl-1,2 diisotetradecanoylglycerol + UDPglucose <=> Diglucosyl-1,2 diisotetradecanoylglycerol + H+ + UDP  (cytosol)
   Genes: IGQ_RS10235

34. isohexadecanoyl-UDP-glucosyltransferase (monoglucosyl) (IXDUDPMG)
   1,2-Diisohexadecanoyl-sn-glycerol + UDPglucose <=> H+ + Monoglucosyl-1,2 diisohexadecanoylglycerol + UDP  (cytosol)
   Genes: IGQ_RS10235

35. isohexadecanoyl-UDP-glucosyltransferase (diglucosyl) (IXDUDPG)
   Monoglucosyl-1,2 diisohexadecanoylglycerol + UDPglucose <=> Diglucosyl-1,2 diisohexadecanoylglycerol + H+ + UDP  (cytosol)
   Genes: IGQ_RS10235

36. Myristoyl-UDP-glucosyltransferase monoglucosyl (MUDPMGT)
   1,2-Diacyl-sn-glycerol (ditetradecanoyl, n-C14:0) + UDPglucose <=> H+ + Monoglucosyl-1,2 dimyristoylglycerol + UDP  (cytosol)
   Genes: IGQ_RS10235

37. Myristoyl-UDP-glucosyltransferase diglucosyl (MUDPDGT)
   Monoglucosyl-1,2 dimyristoylglycerol + UDPglucose <=> Diglucosyl-1,2 dimyristoylglycerol + H+ + UDP  (cytosol)
   Genes: IGQ_RS10235

38. phosphoglucosamine mutase (PGAMT), EC 5.4.2.10
   D-Glucosamine 1-phosphate <=> D-Glucosamine 6-phosphate  (cytosol)
   Genes: 1053213.3.1676_3.peg

39. Palmitoyl-UDP-glucosyltransferase monoglucosyl (PUDPMGT)
   1,2-Diacyl-sn-glycerol (dihexadecanoyl, n-C16:0) + UDPglucose <=> H+ + Monoglucosyl-1,2 dipalmitoylglycerol + UDP  (cytosol)
   Genes: IGQ_RS10235

40. Palmitoyl-UDP-glucosyltransferase diglucosyl (PUDPDGT)
   Monoglucosyl-1,2 dipalmitoylglycerol + UDPglucose <=> Diglucosyl-1,2 dipalmitoylglycerol + H+ + UDP  (cytosol)
   Genes: IGQ_RS10235

41. Stearoyl-glycerol-3-phosphate O-acyltransferase (SGAT)
   Glycerol 3-phosphate + Stearoyl-CoA (n-C18:0CoA) => 1-octadecanoyl-sn-glycerol 3-phosphate + CoA  (cytosol)
   Genes: (WP_000258965.1 or WP_000610862.1) or (IGQ_RS13520 and IGQ_RS12185)

42. Stearoyl-UDP-glucosyltransferase monoglucosyl (SUDPMGT)
   1,2-Diacyl-sn-glycerol (dioctadecanoyl, n-C18:0) + UDPglucose => H+ + Monoglucosyl-1,2 distearoylglycerol + UDP  (cytosol)
   Genes: IGQ_RS10235

43. Stearoyl-UDP-glucosyltransferase diglucosyl (SUDPDGT)
   Monoglucosyl-1,2 distearoylglycerol + UDPglucose => Diglucosyl-1,2 distearoylglycerol + H+ + UDP  (cytosol)
   Genes: IGQ_RS10235

44. stearoyl-lipoteichoic acid synthesis (n=24), linked, unsubstituted (TECA1S180), EC 2.7.8.12
   24 CDPglycerol + Diglucosyl-1,2 distearoylglycerol <=> 24 CMP + 24 H+ + Stearoyllipoteichoic acid (n=24), linked, unsubstituted  (cytosol)

45. Stearoyl-lipoteichoic acsd synthesis n=24 linked glucose substituted (TECA2S180)
   Stearoyllipoteichoic acid (n=24), linked, unsubstituted + 24 UDPglucose <=> 24 H+ + Stearoyllipoteichoic acid (n=24), linked, glucose substituted + 24 UDP  (cytosol)
   Genes: IGQ_RS07560

46. Stearoyl-lipoteichoic acid synthesis n=24 unlinked D-alanine substituted (TECA3S180)
   24 D-alanine + 24 ATP + Stearoyllipoteichoic acid (n=24), linked, unsubstituted => 24 AMP + 24 H2O + 24 Diphosphate + Stearoyllipoteichoic acid (n=24), linked, D-alanine substituted  (cytosol)
   Genes: IGQ_RS24110 or IGQ_RS17085

47. stearoyl-lipoteichoic acid synthesis (n=24), linked, N-acetylglucosamine substituted (TECA5S180), EC 2.7.8.-
   Stearoyllipoteichoic acid (n=24), linked, unsubstituted + 24 UDP-N-acetyl-alpha-D-glucosamine(2-) <=> 24 H+ + Stearoyllipoteichoic acid (n=24), linked, N-acetyl-D-glucosamine + 24 UDP  (cytosol)
   Genes: IGQ_RS06410

48. Tetradecanoyl-CoA(myristoyl)-glycerol-3-phosphate O-acyltransferase (TDG3PACT)
   Glycerol 3-phosphate + Tetradecanoyl-CoA (n-C14:0CoA) <=> 1-tetradecanoyl-sn-glycerol 3-phosphate + CoA  (cytosol)
   Genes: (WP_000610862.1 or WP_000258965.1) or (IGQ_RS13520 and IGQ_RS12185)

49. DTDP-4-Dehydrorhamnose 3, 5-Epimerase (TDPDRE), EC 5.1.3.13
   dTDP-4-dehydro-6-deoxy-alpha-D-glucose(2-) => dTDP-4-dehydro-6-deoxy-L-mannose(2-)  (cytosol)
   Genes: IGQ_RS24850 or WP_000451992.1

50. anteisoheptadecanoyl-lipoteichoic acid synthesis (n=24), linked, unsubstituted (TECA1SAI17), EC 2.7.8.12
   24 CDPglycerol + Diglucosyl-1,2 dianteisoheptadecanoylglycerol <=> Anteisoheptadecanoyllipoteichoic acid (n=24), linked, unsubstituted + 24 CMP + 24 H+  (cytosol)

51. Anteisoheptadecanoyl-lipoteichoic acid synthesis n=24 linked glucose substituted (TECA2SAI17)
   Anteisoheptadecanoyllipoteichoic acid (n=24), linked, unsubstituted + 24 UDPglucose <=> Anteisoheptadecanoyllipoteichoic acid (n=24), linked, glucose substituted + 24 H+ + 24 UDP  (cytosol)
   Genes: IGQ_RS07560

52. Anteisoheptadecanoyl-lipoteichoic acid synthesis n=24 unlinked D-alanine substituted (TECA3SAI17)
   Anteisoheptadecanoyllipoteichoic acid (n=24), linked, unsubstituted + 24 D-alanine + 24 ATP => Anteisoheptadecanoyllipoteichoic acid (n=24), linked, D-alanine substituted + 24 AMP + 24 H2O + 24 Diphosphate  (cytosol)
   Genes: IGQ_RS17085 or IGQ_RS24110

53. anteisoheptadecanoyl-lipoteichoic acid synthesis (n=24), linked, N-acetylglucosamine substituted (TECA5SAI17), EC 2.7.8.-
   Anteisoheptadecanoyllipoteichoic acid (n=24), linked, unsubstituted + 24 UDP-N-acetyl-alpha-D-glucosamine(2-) <=> Anteisoheptadecanoyllipoteichoic acid (n=24), linked, N-acetyl-D-glucosamine + 24 H+ + 24 UDP  (cytosol)
   Genes: IGQ_RS06410

54. Myristoyl-lipoteichoic acid synthesis n=24 linked glucose substituted (TECA2S140)
   Myristoyllipoteichoic acid (n=24), linked, unsubstituted + 24 UDPglucose <=> 24 H+ + Myristoyllipoteichoic acid (n=24), linked, glucose substituted + 24 UDP  (cytosol)
   Genes: IGQ_RS07560

55. Palmitoyl-lipoteichoic acid synthesis n=24 linked glucose substituted (TECA2S160)
   Palmitoyllipoteichoic acid (n=24), linked, unsubstituted + 24 UDPglucose <=> 24 H+ + Palmitoyllipoteichoic acid (n=24), linked, glucose substituted + 24 UDP  (cytosol)
   Genes: IGQ_RS07560

56. Anteisopentadecanoyl-lipoteichoic acid synthesis n=24 linked glucose substituted (TECA2SAI15)
   Anteisopentadecanoyllipoteichoic acid (n=24), linked, unsubstituted + 24 UDPglucose <=> Anteisopentadecanoyllipoteichoic acid (n=24), linked, glucose substituted + 24 H+ + 24 UDP  (cytosol)
   Genes: IGQ_RS07560

57. Isotetradecanoyl-lipoteichoic acid synthesis n=24 linked glucose substituted (TECA2SI14)
   Isotetradecanoyllipoteichoic acid (n=24), linked, unsubstituted + 24 UDPglucose <=> 24 H+ + Isotetradecanoyllipoteichoic acid (n=24), linked, glucose substituted + 24 UDP  (cytosol)
   Genes: IGQ_RS07560

58. Isopentadecanoyl-lipoteichoic acid synthesis n=24 linked glucose substituted (TECA2SI15)
   Isopentadecanoyllipoteichoic acid (n=24), linked, unsubstituted + 24 UDPglucose <=> 24 H+ + Isopentadecanoyllipoteichoic acid (n=24), linked, glucose substituted + 24 UDP  (cytosol)
   Genes: IGQ_RS07560

59. Isohexadecanoyl-lipoteichoic acid synthesis n=24 linked glucose substituted (TECA2SI16)
   Isohexadecanoyllipoteichoic acid (n=24), linked, unsubstituted + 24 UDPglucose <=> 24 H+ + Isohexadecanoyllipoteichoic acid (n=24), linked, glucose substituted + 24 UDP  (cytosol)
   Genes: IGQ_RS07560

60. Myristoyl-lipoteichoic acid synthesis n=24 unlinked D-alanine substituted (TECA3S140)
   24 D-alanine + 24 ATP + Myristoyllipoteichoic acid (n=24), linked, unsubstituted => 24 AMP + 24 H2O + Myristoyllipoteichoic acid (n=24), linked, D-alanine substituted + 24 Diphosphate  (cytosol)
   Genes: IGQ_RS24110 or IGQ_RS17085

61. Palmitoyl-lipoteichoic acid synthesis n=24 unlinked D-alanine substituted (TECA3S160)
   24 D-alanine + 24 ATP + Palmitoyllipoteichoic acid (n=24), linked, unsubstituted => 24 AMP + 24 H2O + Palmitoyllipoteichoic acid (n=24), linked, D-alanine substituted + 24 Diphosphate  (cytosol)
   Genes: IGQ_RS17085 or IGQ_RS24110

62. Anteisopentadecanoyl-lipoteichoic acid synthesis n=24 unlinked D-alanine substituted (TECA3SAI15)
   Anteisopentadecanoyllipoteichoic acid (n=24), linked, unsubstituted + 24 D-alanine + 24 ATP => Anteisopentadecanoyllipoteichoic acid (n=24), linked, D-alanine substituted + 24 AMP + 24 H2O + 24 Diphosphate  (cytosol)
   Genes: IGQ_RS17085 or IGQ_RS24110

63. Isotetradecanoyl-lipoteichoic acid synthesis n=24 unlinked D-alanine substituted (TECA3SI14)
   24 D-alanine + 24 ATP + Isotetradecanoyllipoteichoic acid (n=24), linked, unsubstituted => 24 AMP + 24 H2O + Isotetradecanoyllipoteichoic acid (n=24), linked, D-alanine substituted + 24 Diphosphate  (cytosol)
   Genes: IGQ_RS24110 or IGQ_RS17085

64. Isopentadecanoyl-lipoteichoic acid synthesis n=24 unlinked D-alanine substituted (TECA3SI15)
   24 D-alanine + 24 ATP + Isopentadecanoyllipoteichoic acid (n=24), linked, unsubstituted => 24 AMP + 24 H2O + Isopentadecanoyllipoteichoic acid (n=24), linked, D-alanine substituted + 24 Diphosphate  (cytosol)
   Genes: IGQ_RS24110 or IGQ_RS17085

65. Isohexadecanoyl-lipoteichoic acid synthesis n=24 unlinked D-alanine substituted (TECA3SI16)
   24 D-alanine + 24 ATP + Isohexadecanoyllipoteichoic acid (n=24), linked, unsubstituted => 24 AMP + 24 H2O + Isohexadecanoyllipoteichoic acid (n=24), linked, D-alanine substituted + 24 Diphosphate  (cytosol)
   Genes: IGQ_RS17085 or IGQ_RS24110

66. myristoyl-lipoteichoic acid synthesis (n=24), linked, N-acetylglucosamine substituted (TECA5S140), EC 2.7.8.-
   Myristoyllipoteichoic acid (n=24), linked, unsubstituted + 24 UDP-N-acetyl-alpha-D-glucosamine(2-) <=> 24 H+ + Myristoyllipoteichoic acid (n=24), linked, N-acetyl-D-glucosamine + 24 UDP  (cytosol)
   Genes: IGQ_RS06410

67. palmitoyl-lipoteichoic acid synthesis (n=24), linked, N-acetylglucosamine substituted (TECA5S160), EC 2.7.8.-
   Palmitoyllipoteichoic acid (n=24), linked, unsubstituted + 24 UDP-N-acetyl-alpha-D-glucosamine(2-) <=> 24 H+ + Palmitoyllipoteichoic acid (n=24), linked, N-acetyl-D-glucosamine + 24 UDP  (cytosol)
   Genes: IGQ_RS06410

68. anteisopentadecanoyl-lipoteichoic acid synthesis (n=24), linked, N-acetylglucosamine substituted (TECA5SAI15), EC 2.7.8.-
   Anteisopentadecanoyllipoteichoic acid (n=24), linked, unsubstituted + 24 UDP-N-acetyl-alpha-D-glucosamine(2-) <=> Anteisopentadecanoyllipoteichoic acid (n=24), linked, N-acetyl-D-glucosamine + 24 H+ + 24 UDP  (cytosol)
   Genes: IGQ_RS06410

69. isotetradecanoyl-lipoteichoic acid synthesis (n=24), linked, N-acetylglucosamine substituted (TECA5SI14), EC 2.7.8.-
   Isotetradecanoyllipoteichoic acid (n=24), linked, unsubstituted + 24 UDP-N-acetyl-alpha-D-glucosamine(2-) <=> 24 H+ + Isotetradecanoyllipoteichoic acid (n=24), linked, N-acetyl-D-glucosamine + 24 UDP  (cytosol)
   Genes: IGQ_RS06410

70. isopentadecanoyl-lipoteichoic acid synthesis (n=24), linked, N-acetylglucosamine substituted (TECA5SI15), EC 2.7.8.-
   Isopentadecanoyllipoteichoic acid (n=24), linked, unsubstituted + 24 UDP-N-acetyl-alpha-D-glucosamine(2-) <=> 24 H+ + Isopentadecanoyllipoteichoic acid (n=24), linked, N-acetyl-D-glucosamine + 24 UDP  (cytosol)
   Genes: IGQ_RS06410

71. isohexadecanoyl-lipoteichoic acid synthesis (n=24), linked, N-acetylglucosamine substituted (TECA5SI16), EC 2.7.8.-
   Isohexadecanoyllipoteichoic acid (n=24), linked, unsubstituted + 24 UDP-N-acetyl-alpha-D-glucosamine(2-) <=> 24 H+ + Isohexadecanoyllipoteichoic acid (n=24), linked, N-acetyl-D-glucosamine + 24 UDP  (cytosol)
   Genes: IGQ_RS06410

72. UDP-N-acetylenolpyruvoylglucosamine reductase (UAPGR), EC 1.1.1.158
   H+ + NADPH + UDP-N-acetyl-3-O-(1-carboxyvinyl)-D-glucosamine => NADP+ + UDP-N-acetylmuramate  (cytosol)
   Genes: IGQ_RS22765 or IGQ_RS11895 or WP_000946323.1 or WP_001057093.1 or IGQ_RS05775 or WP_000437043.1

73. UDP-N-acetylmuramoyl-L-alanine synthetase (UAMAS), EC 6.3.2.8
   L-alanine + ATP + UDP-N-acetylmuramate => ADP + H+ + phosphate + UDP-N-acetylmuramoyl-L-alanine  (cytosol)
   Genes: IGQ_RS03770 or WP_000012486.1

74. UDP-N-acetylmuramoyl-L-alanyl-D-glutamate synthetase (UAMAGS), EC 6.3.2.9
   ATP + D-Glutamate + UDP-N-acetylmuramoyl-L-alanine => ADP + H+ + phosphate + UDP-N-acetylmuramoyl-L-alanyl-D-glutamate  (cytosol)
   Genes: IGQ_RS11880 or WP_000860123.1

75. UDP-N-acetylmuramoyl-L-alanyl-D-glutamate:L-lysine ligase (AMAGLL)
   ATP + L-lysine + UDP-N-acetylmuramoyl-L-alanyl-D-glutamate <=> ADP + H+ + phosphate + UDP-N-acetylmuramoyl-L-alanyl-alpha-D-glutamyl-L-lysine  (cytosol)
   Genes: IGQ_RS01700 or WP_001206420.1

76. UDP-N-acetylmuramoyl-L-alanyl-D-glutamyl-meso-2,6-diaminopimelate synthetase (UAAGDS), EC 6.3.2.13
   meso-2,6-Diaminoheptanedioate + ATP + UDP-N-acetylmuramoyl-L-alanyl-D-glutamate => ADP + H+ + phosphate + UDP-N-acetylmuramoyl-L-alanyl-D-gamma-glutamyl-meso-2,6-diaminopimelate  (cytosol)
   Genes: WP_002080537.1 or IGQ_RS18265 or IGQ_RS11870 or IGQ_RS18260

77. UDP-N-acetylmuramoyl-L-alanyl-D-glutamyl-meso-2,6-diaminopimeloyl-D-alanyl-D-alanine synthetase (UGMDDS), EC 6.3.2.15
   D-Alanyl-D-alanine + ATP + UDP-N-acetylmuramoyl-L-alanyl-D-gamma-glutamyl-meso-2,6-diaminopimelate => ADP + H+ + phosphate + UDP-N-acetylmuramoyl-L-alanyl-D-glutamyl-meso-2,6-diaminopimeloyl-D-alanyl-D-alanine  (cytosol)

78. Undecaprenyl diphosphate synthase (UDCPDPS), EC 2.5.1.31
   Farnesyl diphosphate + 8 Isopentenyl diphosphate => 8 Diphosphate + Undecaprenyl diphosphate  (cytosol)
   Genes: IGQ_RS12335

79. URFGTT, EC 2.1.1.-
   2-Octaprenyl-6-methoxy-1,4-benzoquinone + S-Adenosyl-L-methionine => 2-Octaprenyl-3-methyl-6-methoxy-1,4-benzoquinone + S-Adenosyl-L-homocysteine + H+  (cytosol)
   Genes: 1053213.3.4115_13.peg or 1053213.3.4630_13.peg